A KEGG organism pathway
Organism: Klebsiella pneumoniae subsp. pneumoniae KPNIH31 (Prokaryotes > Bacteria > Enterobacteria > Klebsiella)
Projected from a reference pathway through KEGG orthologs, so not all of it need apply to this organism.

Reaction sequence 1
1. UDP-glucose => UDP-glucuronate. UDP-glucose + H2O + 2 NAD+ <=> UDP-glucuronate + 2 NADH + 2 H+ (R00286, EC 1.1.1.22). Catalysed by UDPglucose 6-dehydrogenase: KPNIH31_16965.
2. UDP-glucuronate => UDP-L-Ara4O. UDP-glucuronate + NAD+ <=> UDP-L-Ara4O + CO2 + NADH + H+ (R07658, EC 1.1.1.305). Catalysed by UDP-4-amino-4-deoxy-L-arabinose formyltransferase / UDP-glucuronic acid dehydrogenase (UDP-4-keto-hexauronic acid decarboxylating): KPNIH31_24265.
3. UDP-L-Ara4O => UDP-L-Ara4N. UDP-L-Ara4O + L-Glutamate <=> UDP-L-Ara4N + 2-Oxoglutarate (R07659, EC 2.6.1.87). Catalysed by UDP-4-amino-4-deoxy-L-arabinose-oxoglutarate aminotransferase: KPNIH31_24275.
4. UDP-L-Ara4N => UDP-L-Ara4FN. 10-Formyltetrahydrofolate + UDP-L-Ara4N <=> Tetrahydrofolate + UDP-L-Ara4FN (R07660, EC 2.1.2.13). Catalysed by UDP-4-amino-4-deoxy-L-arabinose formyltransferase / UDP-glucuronic acid dehydrogenase (UDP-4-keto-hexauronic acid decarboxylating): KPNIH31_24265.
5. UDP-L-Ara4FN => Undecaprenyl phosphate alpha-L-Ara4FN. UDP-L-Ara4FN + di-trans,poly-cis-Undecaprenyl phosphate <=> Undecaprenyl phosphate alpha-L-Ara4FN + UDP (R07661, EC 2.4.2.53). Catalysed by undecaprenyl-phosphate 4-deoxy-4-formamido-L-arabinose transferase: KPNIH31_24270.
6. Undecaprenyl phosphate alpha-L-Ara4FN => Undecaprenyl phosphate alpha-L-Ara4N. Undecaprenyl phosphate alpha-L-Ara4FN + H2O <=> Undecaprenyl phosphate alpha-L-Ara4N + Formate (R07662, EC 3.5.1.-). Catalysed by undecaprenyl phosphate-alpha-L-ara4FN deformylase: KPNIH31_24260.

Reaction sequence 2
1. Sedoheptulose 7-phosphate <=> D-glycero-beta-D-manno-Heptose 7-phosphate (R05645, EC 5.3.1.28). Catalysed by D-sedoheptulose 7-phosphate isomerase: gmhA (KPNIH31_02970).
2. D-glycero-beta-D-manno-Heptose 7-phosphate => D-glycero-beta-D-manno-Heptose 1,7-bisphosphate. ATP + D-glycero-beta-D-manno-Heptose 7-phosphate <=> ADP + D-glycero-beta-D-manno-Heptose 1,7-bisphosphate (R05646, EC 2.7.1.167). Catalysed by D-beta-D-heptose 7-phosphate kinase / D-beta-D-heptose 1-phosphate adenosyltransferase: KPNIH31_22010.
3. D-glycero-beta-D-manno-Heptose 1,7-bisphosphate => D-glycero-beta-D-manno-Heptose 1-phosphate. D-glycero-beta-D-manno-Heptose 1,7-bisphosphate + H2O <=> D-glycero-beta-D-manno-Heptose 1-phosphate + Orthophosphate (R05647, EC 3.1.3.82). Catalysed by D-glycero-D-manno-heptose 1,7-bisphosphate phosphatase: KPNIH31_03080.
4. D-glycero-beta-D-manno-Heptose 1-phosphate => ADP-D-glycero-beta-D-manno-heptose. ATP + D-glycero-beta-D-manno-Heptose 1-phosphate <=> Diphosphate + ADP-D-glycero-beta-D-manno-heptose (R05644, EC 2.7.7.70). Catalysed by D-beta-D-heptose 7-phosphate kinase / D-beta-D-heptose 1-phosphate adenosyltransferase: KPNIH31_22010.
5. ADP-D-glycero-beta-D-manno-heptose <=> ADP-L-glycero-beta-D-manno-heptose (R05176, EC 5.1.3.20). Catalysed by ADP-L-glycero-D-manno-heptose 6-epimerase: rfaD (KPNIH31_24875).

Reaction sequence 3
1. D-Ribulose 5-phosphate <=> D-Arabinose 5-phosphate. D-Arabinose 5-phosphate <=> D-Ribulose 5-phosphate (R01530, EC 5.3.1.13). Catalysed by arabinose-5-phosphate isomerase: KPNIH31_23020.
2. D-Arabinose 5-phosphate => 3-Deoxy-D-manno-octulosonate 8-phosphate. 3-Deoxy-D-manno-octulosonate 8-phosphate + Orthophosphate <=> Phosphoenolpyruvate + D-Arabinose 5-phosphate + H2O (R03254, EC 2.5.1.55). Catalysed by 2-dehydro-3-deoxyphosphooctonate aldolase (KDO 8-P synthase): KPNIH31_15595.
3. 3-Deoxy-D-manno-octulosonate 8-phosphate => 3-Deoxy-D-manno-octulosonate. 3-Deoxy-D-manno-octulosonate 8-phosphate + H2O <=> 3-Deoxy-D-manno-octulosonate + Orthophosphate (R03350, EC 3.1.3.45). Catalysed by 3-deoxy-D-manno-octulosonate 8-phosphate phosphatase (KDO 8-P phosphatase): KPNIH31_23025.
4. 3-Deoxy-D-manno-octulosonate => CMP-3-deoxy-D-manno-octulosonate. CTP + 3-Deoxy-D-manno-octulosonate <=> Diphosphate + CMP-3-deoxy-D-manno-octulosonate (R03351, EC 2.7.7.38). Catalysed by 3-deoxy-manno-octulosonate cytidylyltransferase (CMP-KDO synthetase): KPNIH31_09035.

Reaction sequence 4
1. D-Glucose 1-phosphate => dTDP-glucose. dTTP + D-Glucose 1-phosphate <=> Diphosphate + dTDP-glucose (R02328, EC 2.7.7.24). Catalysed by glucose-1-phosphate thymidylyltransferase: KPNIH31_00735.
2. dTDP-glucose => dTDP-4-oxo-6-deoxy-D-glucose. dTDP-glucose <=> dTDP-4-oxo-6-deoxy-D-glucose + H2O (R06513, EC 4.2.1.46). Catalysed by dTDP-glucose 4,6-dehydratase: KPNIH31_00730.
3. dTDP-4-oxo-6-deoxy-D-glucose => dTDP-4-amino-4,6-dideoxy-D-galactose. dTDP-4-amino-4,6-dideoxy-D-galactose + 2-Oxoglutarate <=> dTDP-4-oxo-6-deoxy-D-glucose + L-Glutamate (R04438, EC 2.6.1.59). Catalysed by dTDP-4-amino-4,6-dideoxygalactose transaminase: KPNIH31_00745.
4. dTDP-4-amino-4,6-dideoxy-D-galactose => dTDP-4-acetamido-4,6-dideoxy-alpha-D-galactose. Acetyl-CoA + dTDP-4-amino-4,6-dideoxy-D-galactose <=> CoA + dTDP-4-acetamido-4,6-dideoxy-alpha-D-galactose (R10142, EC 2.3.1.210). Catalysed by dTDP-4-amino-4,6-dideoxy-D-galactose acyltransferase: KPNIH31_00740.

Reaction sequence 5
1. UDP-N-acetyl-alpha-D-glucosamine <=> UDP-N-acetyl-D-mannosamine (R00420, EC 5.1.3.14). Catalysed by UDP-N-acetylglucosamine 2-epimerase (non-hydrolysing): KPNIH31_00720.
2. UDP-N-acetyl-D-mannosamine => UDP-N-acetyl-D-mannosaminouronate. UDP-N-acetyl-D-mannosamine + 2 NAD+ + H2O <=> UDP-N-acetyl-D-mannosaminouronate + 2 NADH + 2 H+ (R03317, EC 1.1.1.336). Catalysed by UDP-N-acetyl-D-mannosaminuronic acid dehydrogenase: wecC (KPNIH31_00725).

Reaction sequence 6 (genes listed for only part of it)
1. Sedoheptulose 7-phosphate <=> D-glycero-alpha-D-manno-Heptose 7-phosphate (R09769, EC 5.3.1.28). Catalysed by D-sedoheptulose 7-phosphate isomerase: gmhA.
2. D-glycero-alpha-D-manno-Heptose 7-phosphate => D-glycero-alpha-D-manno-Heptose 1,7-bisphosphate. Reaction R09770. No gene is listed for this step.
3. D-glycero-alpha-D-manno-Heptose 1,7-bisphosphate => D-glycero-alpha-D-manno-Heptose 1-phosphate. D-glycero-alpha-D-manno-Heptose 1,7-bisphosphate + H2O <=> D-glycero-alpha-D-manno-Heptose 1-phosphate + Orthophosphate (R09771, EC 3.1.3.83). Catalysed by D-glycero-D-manno-heptose 1,7-bisphosphate phosphatase: KPNIH31_03080.
4. D-glycero-alpha-D-manno-Heptose 1-phosphate => GDP-D-glycero-alpha-D-manno-heptose. Reaction R09772. No gene is listed for this step.

Further reactions
D-Glucose 1-phosphate <=> UDP-glucose. UTP + D-Glucose 1-phosphate <=> Diphosphate + UDP-glucose (R00289, EC 2.7.7.9). Catalysed by UTP--glucose-1-phosphate uridylyltransferase: KPNIH31_15445, KPNIH31_17035.
N-Acetyl-alpha-D-glucosamine 1-phosphate => UDP-N-acetyl-alpha-D-glucosamine. UTP + N-Acetyl-alpha-D-glucosamine 1-phosphate <=> Diphosphate + UDP-N-acetyl-alpha-D-glucosamine (R00416, EC 2.7.7.23). Catalysed by bifunctional UDP-N-acetylglucosamine pyrophosphorylase / glucosamine-1-phosphate N-acetyltransferase: glmU (KPNIH31_25835).

Compounds on the reference map, across all species
UDP-glucose; UDP-N-acetyl-alpha-D-glucosamine; UDP-alpha-D-galactose; D-Fructose 6-phosphate; GDP-mannose; D-Glucose 1-phosphate; CMP-N-acetylneuraminate; UDP-glucuronate; UDP-N-acetyl-D-galactosamine; N-Acetylneuraminate; D-Mannose 6-phosphate; GDP-L-fucose; CDP-glucose; UDP-D-galacturonate; D-Mannose 1-phosphate; N-Acetyl-D-mannosamine; dTDP-4-dehydro-beta-L-rhamnose; dTDP-glucose; UDP-N-acetyl-D-mannosamine; CDP-4-dehydro-6-deoxy-D-glucose; GDP-4-dehydro-6-deoxy-D-mannose; CDP-abequose; UDP-L-iduronate; GDP-6-deoxy-D-talose; GDP-6-deoxy-D-mannose; dTDP-6-deoxy-beta-L-talose; dTDP-L-rhamnose; CDP-3,6-dideoxy-D-glucose; CDP-3,6-dideoxy-D-mannose; UDP-alpha-D-galactofuranose; dTDP-4-amino-4,6-dideoxy-D-glucose; CDP-4-dehydro-3,6-dideoxy-D-glucose; dTDP-4-amino-4,6-dideoxy-D-galactose; N-Acetyl-alpha-D-glucosamine 1-phosphate; UDP-N-acetyl-2-amino-2-deoxy-D-glucuronate; UDP-2-acetamido-4-dehydro-2,6-dideoxyglucose; UDP-2-acetamido-4-amino-2,4,6-trideoxy-alpha-D-glucose; dTDP-4-acetamido-4,6-dideoxy-D-glucose; UDP-N-acetyl-D-mannosaminouronate; dTDP-D-fucose; dTDP-4-oxo-6-deoxy-D-glucose; dTDP-3-oxo-6-deoxy-D-glucose; dTDP-3-amino-3,6-dideoxy-D-glucose; UDP-N-acetyl-D-galactosaminuronic acid; CDP-4-dehydro-3,6-dideoxy-D-glucose epimer; CDP-ascarylose; UDP-2,3-diacetamido-2,3-dideoxy-alpha-D-glucuronate; UDP-2,3-diacetamido-2,3-dideoxy-alpha-D-mannuronate; UDP-2-acetamido-2,6-dideoxy-beta-L-arabino-hexos-4-ulose; dTDP-3-amino-3,6-dideoxy-alpha-D-galactopyranose; dTDP-3-dehydro-6-deoxy-alpha-D-galactopyranose; UDP-4-amino-4,6-dideoxy-N-acetyl-beta-L-altrosamine; UDP-2,4-bis(acetamido)-2,4,6-trideoxy-beta-L-altropyranose; 2,4-Bis(acetamido)-2,4,6-trideoxy-beta-L-altropyranose; Pseudaminic acid; CMP-pseudaminic acid; dTDP-3-acetamido-3,6-dideoxy-alpha-D-galactopyranose; UDP-2-acetamido-3-amino-2,3-dideoxy-alpha-D-glucuronate; UDP-2-acetamido-2-deoxy-alpha-D-ribo-hex-3-uluronate; dTDP-4-acetamido-4,6-dideoxy-alpha-D-galactose; GDP-4-dehydro-3,6-dideoxy-alpha-D-mannose; GDP-beta-L-colitose; GDP-4-amino-4,6-dideoxy-alpha-D-mannose; GDP-4-acetamido-4,6-dideoxy-alpha-D-mannose; dTDP-alpha-D-fucofuranose; UDP-2-acetamido-2,6-dideoxy-beta-L-talose; UDP-2-acetamido-2,6-dideoxy-beta-L-lyxo-4-hexulose; UDP-N-acetyl-beta-L-fucosamine; UDP-2-acetamido-2-deoxy-alpha-D-galacturonamide; UDP-2,3-dideoxy-2-acetamido-3-acetamidino-alpha-D-mannuronic acid; UDP-2-acetamido-4-(D-alanylamino)-2,4,6-trideoxy-alpha-D-glucopyranose; UDP-2-acetamido-4-(D-alanylamino)-2,4,6-trideoxy-alpha-D-mannopyranose; 2-Acetamido-4-(D-alanylamino)-2,4,6-trideoxy-D-mannopyranose; 5-N-Acetyl-7-N-(D-alanyl)-legionaminic acid; CMP-5-N-acetyl-7-N-(D-alanyl)-legionaminic acid; UDP-2,4-diacetamido-2,4,6-trideoxy-beta-L-idose; UDP-2,4-diacetamido-2,4,6-trideoxy-beta-L-gulose; 2,4-Diacetamido-2,4,6-trideoxy-beta-L-gulose; 5,7-Diacetamido-3,5,7,9-tetradeoxy-L-glycero-D-galacto-non-2-ulosonic acid; CMP-5,7-diacetamido-3,5,7,9-tetradeoxy-L-glycero-D-galacto-non-2-ulosonic acid; dTDP-3-acetamido-3,6-dideoxy-alpha-D-glucose; UDP-2-acetamido-2,6-dideoxy-beta-L-mannose; UDP-2-acetamido-2,6-dideoxy-beta-L-glucose; UDP-2-acetamido-2,6-dideoxy-alpha-D-galactose; UDP-2-acetamido-2,6-dideoxy-alpha-D-glucose; UDP-2,6-dideoxy-2-acetamidino-beta-L-galactose; UDP-4-amino-4,6-dideoxy-N-acetyl-beta-L-idosamine; GDP-N-formyl-alpha-D-perosamine; UDP-2-acetamido-4-amino-2,4,6-trideoxy-D-galactose; UDP-2-acetamido-2-deoxy-L-altruronic acid

The pathway described above: O-Antigen nucleotide sugar biosynthesis - Klebsiella pneumoniae subsp. pneumoniae KPNIH31
KEGG pathway kpy00541
Class: Metabolism > Glycan biosynthesis and metabolism

The O-antigen is a repetitive glycan polymer with a repeat unit of two to six sugar residues, and comprises the outermost and immunogenic domain of the lipopolysaccharide (map00540). Most of the sugar residues are derived from nucleotide sugars and the genes for their biosynthesis seem to be well conserved among Gram-negative bacterial species. They include UDP-sugars synthesized from Glc-1P via UDP-Glc or from GlcNAc-1P via UDP-GlcNAc, GDP-sugars synthesized from Fru-6P via GDP-Man, and dTDP-sugars and CDP-sugars synthesized from Glc-1P via dTDP-Glc and CDP-Glc, respectively. CMP-sugars are also synthesized from UDP-GlcNAc. The O-antigen nucleotide sugar biosynthesis genes often form gene clusters with glycosyltransferase genes and other processing genes such as for translocation and polymerization.

Modules complete in this genome
CMP-KDO biosynthesis, ribulose-5P => CMP-KDO (M00063)
ADP-LDmanHep biosynthesis, sedoheptulose-7P => ADP-LDmanHep (M00064)
Und-P-alpha-L-Ara4N biosynthesis, UDP-Glc => UDP-L-Ara4FN => Und-P-alpha-L-Ara4N (M00761)
UDP-ManNAcA biosynthesis, UDP-GlcNAc => UDP-ManNAcA (M01014)
dTDP-D-Fuc4NAc biosynthesis, Glc-1P => dTDP-D-Fuc4NAc (M01025)

Related pathways
Amino sugar and nucleotide sugar metabolism
